iML1515_TFA (SchubertP/DeleteriousGenes): Reactions with no subsystem (part 11 of 30)
Organism: Escherichia coli str. K-12 substr. MG1655
5510 reactions and 2 genes.

1385. transformed Gibbs energy of reaction for GAMtex (V_DRG_GAMtex)
   ∆rG' for R_GAMtex + ∆rG' reverse coupling for R_GAMtex ⇌ ∆rG' forward coupling for R_GAMtex  (cytosol)

1386. forward use variable for GAMtex (V_FU_GAMtex)
   1000 flux forward coupling for R_GAMtex → 1000 ∆rG' forward coupling for R_GAMtex + simultaneous use for R_GAMtex  (cytosol)

1387. reverse use variable for GBBTNtex (V_RU_GBBTNtex)
   1000 flux reverse coupling for R_GBBTNtex → 1000 ∆rG' reverse coupling for R_GBBTNtex + simultaneous use for R_GBBTNtex  (cytosol)

1388. transformed Gibbs energy of reaction for GBBTNtex (V_DRG_GBBTNtex)
   ∆rG' for R_GBBTNtex + ∆rG' reverse coupling for R_GBBTNtex ⇌ ∆rG' forward coupling for R_GBBTNtex  (cytosol)

1389. forward use variable for GBBTNtex (V_FU_GBBTNtex)
   1000 flux forward coupling for R_GBBTNtex → 1000 ∆rG' forward coupling for R_GBBTNtex + simultaneous use for R_GBBTNtex  (cytosol)

1390. reverse use variable for ATPS4rpp (V_RU_ATPS4rpp)
   1000 flux reverse coupling for R_ATPS4rpp → 1000 ∆rG' reverse coupling for R_ATPS4rpp + simultaneous use for R_ATPS4rpp  (cytosol)

1391. transformed Gibbs energy of reaction for ATPS4rpp (V_DRG_ATPS4rpp)
   ∆rG' for R_ATPS4rpp + ∆rG' reverse coupling for R_ATPS4rpp ⇌ ∆rG' forward coupling for R_ATPS4rpp  (cytosol)

1392. forward use variable for ATPS4rpp (V_FU_ATPS4rpp)
   1000 flux forward coupling for R_ATPS4rpp → 1000 ∆rG' forward coupling for R_ATPS4rpp + simultaneous use for R_ATPS4rpp  (cytosol)

1393. reverse use variable for INDOLEtex (V_RU_INDOLEtex)
   1000 flux reverse coupling for R_INDOLEtex → 1000 ∆rG' reverse coupling for R_INDOLEtex + simultaneous use for R_INDOLEtex  (cytosol)

1394. transformed Gibbs energy of reaction for INDOLEtex (V_DRG_INDOLEtex)
   ∆rG' for R_INDOLEtex + ∆rG' reverse coupling for R_INDOLEtex ⇌ ∆rG' forward coupling for R_INDOLEtex  (cytosol)

1395. forward use variable for INDOLEtex (V_FU_INDOLEtex)
   1000 flux forward coupling for R_INDOLEtex → 1000 ∆rG' forward coupling for R_INDOLEtex + simultaneous use for R_INDOLEtex  (cytosol)

1396. reverse use variable for ARBt2rpp (V_RU_ARBt2rpp)
   1000 flux reverse coupling for R_ARBt2rpp → 1000 ∆rG' reverse coupling for R_ARBt2rpp + simultaneous use for R_ARBt2rpp  (cytosol)

1397. transformed Gibbs energy of reaction for ARBt2rpp (V_DRG_ARBt2rpp)
   ∆rG' for R_ARBt2rpp + ∆rG' reverse coupling for R_ARBt2rpp ⇌ ∆rG' forward coupling for R_ARBt2rpp  (cytosol)

1398. forward use variable for ARBt2rpp (V_FU_ARBt2rpp)
   1000 flux forward coupling for R_ARBt2rpp → 1000 ∆rG' forward coupling for R_ARBt2rpp + simultaneous use for R_ARBt2rpp  (cytosol)

1399. reverse use variable for CYTK1 (V_RU_CYTK1)
   1000 flux reverse coupling for R_CYTK1 → 1000 ∆rG' reverse coupling for R_CYTK1 + simultaneous use for R_CYTK1  (cytosol)

1400. transformed Gibbs energy of reaction for CYTK1 (V_DRG_CYTK1)
   ∆rG' for R_CYTK1 + ∆rG' reverse coupling for R_CYTK1 ⇌ ∆rG' forward coupling for R_CYTK1  (cytosol)

1401. forward use variable for CYTK1 (V_FU_CYTK1)
   1000 flux forward coupling for R_CYTK1 → 1000 ∆rG' forward coupling for R_CYTK1 + simultaneous use for R_CYTK1  (cytosol)

1402. forward use variable for DAPabcpp (V_FU_DAPabcpp)
   1000 flux forward coupling for R_DAPabcpp → 1000 ∆rG' forward coupling for R_DAPabcpp  (cytosol)

1403. transformed Gibbs energy of reaction for DAPabcpp (V_DRG_DAPabcpp)
   ∆rG' for R_DAPabcpp ⇌ ∆rG' forward coupling for R_DAPabcpp  (cytosol)

1404. reverse use variable for L_LACtex (V_RU_L_LACtex)
   1000 flux reverse coupling for R_L_LACtex → 1000 ∆rG' reverse coupling for R_L_LACtex + simultaneous use for R_L_LACtex  (cytosol)

1405. transformed Gibbs energy of reaction for L_LACtex (V_DRG_L_LACtex)
   ∆rG' for R_L_LACtex + ∆rG' reverse coupling for R_L_LACtex ⇌ ∆rG' forward coupling for R_L_LACtex  (cytosol)

1406. forward use variable for L_LACtex (V_FU_L_LACtex)
   1000 flux forward coupling for R_L_LACtex → 1000 ∆rG' forward coupling for R_L_LACtex + simultaneous use for R_L_LACtex  (cytosol)

1407. reverse use variable for ADEt2rpp (V_RU_ADEt2rpp)
   1000 flux reverse coupling for R_ADEt2rpp → 1000 ∆rG' reverse coupling for R_ADEt2rpp + simultaneous use for R_ADEt2rpp  (cytosol)

1408. transformed Gibbs energy of reaction for ADEt2rpp (V_DRG_ADEt2rpp)
   ∆rG' for R_ADEt2rpp + ∆rG' reverse coupling for R_ADEt2rpp ⇌ ∆rG' forward coupling for R_ADEt2rpp  (cytosol)

1409. forward use variable for ADEt2rpp (V_FU_ADEt2rpp)
   1000 flux forward coupling for R_ADEt2rpp → 1000 ∆rG' forward coupling for R_ADEt2rpp + simultaneous use for R_ADEt2rpp  (cytosol)

1410. reverse use variable for CO2tpp (V_RU_CO2tpp)
   1000 flux reverse coupling for R_CO2tpp → 1000 ∆rG' reverse coupling for R_CO2tpp + simultaneous use for R_CO2tpp  (cytosol)

1411. transformed Gibbs energy of reaction for CO2tpp (V_DRG_CO2tpp)
   ∆rG' for R_CO2tpp + ∆rG' reverse coupling for R_CO2tpp ⇌ ∆rG' forward coupling for R_CO2tpp  (cytosol)

1412. forward use variable for CO2tpp (V_FU_CO2tpp)
   1000 flux forward coupling for R_CO2tpp → 1000 ∆rG' forward coupling for R_CO2tpp + simultaneous use for R_CO2tpp  (cytosol)

1413. reverse use variable for DHAtpp (V_RU_DHAtpp)
   1000 flux reverse coupling for R_DHAtpp → 1000 ∆rG' reverse coupling for R_DHAtpp + simultaneous use for R_DHAtpp  (cytosol)

1414. transformed Gibbs energy of reaction for DHAtpp (V_DRG_DHAtpp)
   ∆rG' for R_DHAtpp + ∆rG' reverse coupling for R_DHAtpp ⇌ ∆rG' forward coupling for R_DHAtpp  (cytosol)

1415. forward use variable for DHAtpp (V_FU_DHAtpp)
   1000 flux forward coupling for R_DHAtpp → 1000 ∆rG' forward coupling for R_DHAtpp + simultaneous use for R_DHAtpp  (cytosol)

1416. forward use variable for ARGabcpp (V_FU_ARGabcpp)
   1000 flux forward coupling for R_ARGabcpp → 1000 ∆rG' forward coupling for R_ARGabcpp  (cytosol)

1417. transformed Gibbs energy of reaction for ARGabcpp (V_DRG_ARGabcpp)
   ∆rG' for R_ARGabcpp ⇌ ∆rG' forward coupling for R_ARGabcpp  (cytosol)

1418. forward use variable for ADNt2pp_copy1 (V_FU_ADNt2pp_copy1)
   1000 flux forward coupling for R_ADNt2pp_copy1 → 1000 ∆rG' forward coupling for R_ADNt2pp_copy1  (cytosol)

1419. transformed Gibbs energy of reaction for ADNt2pp_copy1 (V_DRG_ADNt2pp_copy1)
   ∆rG' for R_ADNt2pp_copy1 ⇌ ∆rG' forward coupling for R_ADNt2pp_copy1  (cytosol)

1420. reverse use variable for ADNt2pp_copy2 (V_RU_ADNt2pp_copy2)
   1000 flux reverse coupling for R_ADNt2pp_copy2 → 1000 ∆rG' reverse coupling for R_ADNt2pp_copy2 + simultaneous use for R_ADNt2pp_copy2  (cytosol)

1421. transformed Gibbs energy of reaction for ADNt2pp_copy2 (V_DRG_ADNt2pp_copy2)
   ∆rG' for R_ADNt2pp_copy2 + ∆rG' reverse coupling for R_ADNt2pp_copy2 ⇌ ∆rG' forward coupling for R_ADNt2pp_copy2  (cytosol)

1422. forward use variable for ADNt2pp_copy2 (V_FU_ADNt2pp_copy2)
   1000 flux forward coupling for R_ADNt2pp_copy2 → 1000 ∆rG' forward coupling for R_ADNt2pp_copy2 + simultaneous use for R_ADNt2pp_copy2  (cytosol)

1423. forward use variable for ALAabcpp (V_FU_ALAabcpp)
   1000 flux forward coupling for R_ALAabcpp → 1000 ∆rG' forward coupling for R_ALAabcpp  (cytosol)

1424. transformed Gibbs energy of reaction for ALAabcpp (V_DRG_ALAabcpp)
   ∆rG' for R_ALAabcpp ⇌ ∆rG' forward coupling for R_ALAabcpp  (cytosol)

1425. forward use variable for ALLabcpp (V_FU_ALLabcpp)
   1000 flux forward coupling for R_ALLabcpp → 1000 ∆rG' forward coupling for R_ALLabcpp  (cytosol)

1426. transformed Gibbs energy of reaction for ALLabcpp (V_DRG_ALLabcpp)
   ∆rG' for R_ALLabcpp ⇌ ∆rG' forward coupling for R_ALLabcpp  (cytosol)

1427. reverse use variable for ALLTNt2rpp (V_RU_ALLTNt2rpp)
   1000 flux reverse coupling for R_ALLTNt2rpp → 1000 ∆rG' reverse coupling for R_ALLTNt2rpp + simultaneous use for R_ALLTNt2rpp  (cytosol)

1428. transformed Gibbs energy of reaction for ALLTNt2rpp (V_DRG_ALLTNt2rpp)
   ∆rG' for R_ALLTNt2rpp + ∆rG' reverse coupling for R_ALLTNt2rpp ⇌ ∆rG' forward coupling for R_ALLTNt2rpp  (cytosol)

1429. forward use variable for ALLTNt2rpp (V_FU_ALLTNt2rpp)
   1000 flux forward coupling for R_ALLTNt2rpp → 1000 ∆rG' forward coupling for R_ALLTNt2rpp + simultaneous use for R_ALLTNt2rpp  (cytosol)

1430. forward use variable for ARBabcpp (V_FU_ARBabcpp)
   1000 flux forward coupling for R_ARBabcpp → 1000 ∆rG' forward coupling for R_ARBabcpp  (cytosol)

1431. transformed Gibbs energy of reaction for ARBabcpp (V_DRG_ARBabcpp)
   ∆rG' for R_ARBabcpp ⇌ ∆rG' forward coupling for R_ARBabcpp  (cytosol)

1432. reverse use variable for ARGAGMt7pp (V_RU_ARGAGMt7pp)
   1000 flux reverse coupling for R_ARGAGMt7pp → 1000 ∆rG' reverse coupling for R_ARGAGMt7pp + simultaneous use for R_ARGAGMt7pp  (cytosol)

1433. transformed Gibbs energy of reaction for ARGAGMt7pp (V_DRG_ARGAGMt7pp)
   ∆rG' for R_ARGAGMt7pp + ∆rG' reverse coupling for R_ARGAGMt7pp ⇌ ∆rG' forward coupling for R_ARGAGMt7pp  (cytosol)

1434. forward use variable for ARGAGMt7pp (V_FU_ARGAGMt7pp)
   1000 flux forward coupling for R_ARGAGMt7pp → 1000 ∆rG' forward coupling for R_ARGAGMt7pp + simultaneous use for R_ARGAGMt7pp  (cytosol)

1435. forward use variable for ASCBptspp (V_FU_ASCBptspp)
   1000 flux forward coupling for R_ASCBptspp → 1000 ∆rG' forward coupling for R_ASCBptspp  (cytosol)

1436. transformed Gibbs energy of reaction for ASCBptspp (V_DRG_ASCBptspp)
   ∆rG' for R_ASCBptspp ⇌ ∆rG' forward coupling for R_ASCBptspp  (cytosol)

1437. reverse use variable for CYTK2 (V_RU_CYTK2)
   1000 flux reverse coupling for R_CYTK2 → 1000 ∆rG' reverse coupling for R_CYTK2 + simultaneous use for R_CYTK2  (cytosol)

1438. transformed Gibbs energy of reaction for CYTK2 (V_DRG_CYTK2)
   ∆rG' for R_CYTK2 + ∆rG' reverse coupling for R_CYTK2 ⇌ ∆rG' forward coupling for R_CYTK2  (cytosol)

1439. forward use variable for CYTK2 (V_FU_CYTK2)
   1000 flux forward coupling for R_CYTK2 → 1000 ∆rG' forward coupling for R_CYTK2 + simultaneous use for R_CYTK2  (cytosol)

1440. reverse use variable for ASNt2rpp (V_RU_ASNt2rpp)
   1000 flux reverse coupling for R_ASNt2rpp → 1000 ∆rG' reverse coupling for R_ASNt2rpp + simultaneous use for R_ASNt2rpp  (cytosol)

1441. transformed Gibbs energy of reaction for ASNt2rpp (V_DRG_ASNt2rpp)
   ∆rG' for R_ASNt2rpp + ∆rG' reverse coupling for R_ASNt2rpp ⇌ ∆rG' forward coupling for R_ASNt2rpp  (cytosol)

1442. forward use variable for ASNt2rpp (V_FU_ASNt2rpp)
   1000 flux forward coupling for R_ASNt2rpp → 1000 ∆rG' forward coupling for R_ASNt2rpp + simultaneous use for R_ASNt2rpp  (cytosol)

1443. forward use variable for ASPabcpp (V_FU_ASPabcpp)
   1000 flux forward coupling for R_ASPabcpp → 1000 ∆rG' forward coupling for R_ASPabcpp  (cytosol)

1444. transformed Gibbs energy of reaction for ASPabcpp (V_DRG_ASPabcpp)
   ∆rG' for R_ASPabcpp ⇌ ∆rG' forward coupling for R_ASPabcpp  (cytosol)

1445. forward use variable for ASPt2pp (V_FU_ASPt2pp)
   1000 flux forward coupling for R_ASPt2pp → 1000 ∆rG' forward coupling for R_ASPt2pp  (cytosol)

1446. transformed Gibbs energy of reaction for ASPt2pp (V_DRG_ASPt2pp)
   ∆rG' for R_ASPt2pp ⇌ ∆rG' forward coupling for R_ASPt2pp  (cytosol)

1447. reverse use variable for ECOAH8 (V_RU_ECOAH8)
   1000 flux reverse coupling for R_ECOAH8 → 1000 ∆rG' reverse coupling for R_ECOAH8 + simultaneous use for R_ECOAH8  (cytosol)

1448. transformed Gibbs energy of reaction for ECOAH8 (V_DRG_ECOAH8)
   ∆rG' for R_ECOAH8 + ∆rG' reverse coupling for R_ECOAH8 ⇌ ∆rG' forward coupling for R_ECOAH8  (cytosol)

1449. forward use variable for ECOAH8 (V_FU_ECOAH8)
   1000 flux forward coupling for R_ECOAH8 → 1000 ∆rG' forward coupling for R_ECOAH8 + simultaneous use for R_ECOAH8  (cytosol)

1450. forward use variable for GLCDpp (V_FU_GLCDpp)
   1000 flux forward coupling for R_GLCDpp → 1000 ∆rG' forward coupling for R_GLCDpp  (cytosol)

1451. transformed Gibbs energy of reaction for GLCDpp (V_DRG_GLCDpp)
   ∆rG' for R_GLCDpp ⇌ ∆rG' forward coupling for R_GLCDpp  (cytosol)

1452. reverse use variable for GUAtpp (V_RU_GUAtpp)
   1000 flux reverse coupling for R_GUAtpp → 1000 ∆rG' reverse coupling for R_GUAtpp + simultaneous use for R_GUAtpp  (cytosol)

1453. transformed Gibbs energy of reaction for GUAtpp (V_DRG_GUAtpp)
   ∆rG' for R_GUAtpp + ∆rG' reverse coupling for R_GUAtpp ⇌ ∆rG' forward coupling for R_GUAtpp  (cytosol)

1454. forward use variable for GUAtpp (V_FU_GUAtpp)
   1000 flux forward coupling for R_GUAtpp → 1000 ∆rG' forward coupling for R_GUAtpp + simultaneous use for R_GUAtpp  (cytosol)

1455. forward use variable for ASPt2_2pp (V_FU_ASPt2_2pp)
   1000 flux forward coupling for R_ASPt2_2pp → 1000 ∆rG' forward coupling for R_ASPt2_2pp  (cytosol)

1456. transformed Gibbs energy of reaction for ASPt2_2pp (V_DRG_ASPt2_2pp)
   ∆rG' for R_ASPt2_2pp ⇌ ∆rG' forward coupling for R_ASPt2_2pp  (cytosol)

1457. forward use variable for HYD2pp (V_FU_HYD2pp)
   1000 flux forward coupling for R_HYD2pp → 1000 ∆rG' forward coupling for R_HYD2pp  (cytosol)

1458. transformed Gibbs energy of reaction for HYD2pp (V_DRG_HYD2pp)
   ∆rG' for R_HYD2pp ⇌ ∆rG' forward coupling for R_HYD2pp  (cytosol)

1459. reverse use variable for GK1 (V_RU_GK1)
   1000 flux reverse coupling for R_GK1 → 1000 ∆rG' reverse coupling for R_GK1 + simultaneous use for R_GK1  (cytosol)

1460. transformed Gibbs energy of reaction for GK1 (V_DRG_GK1)
   ∆rG' for R_GK1 + ∆rG' reverse coupling for R_GK1 ⇌ ∆rG' forward coupling for R_GK1  (cytosol)

1461. forward use variable for GK1 (V_FU_GK1)
   1000 flux forward coupling for R_GK1 → 1000 ∆rG' forward coupling for R_GK1 + simultaneous use for R_GK1  (cytosol)

1462. reverse use variable for HYXNtpp (V_RU_HYXNtpp)
   1000 flux reverse coupling for R_HYXNtpp → 1000 ∆rG' reverse coupling for R_HYXNtpp + simultaneous use for R_HYXNtpp  (cytosol)

1463. transformed Gibbs energy of reaction for HYXNtpp (V_DRG_HYXNtpp)
   ∆rG' for R_HYXNtpp + ∆rG' reverse coupling for R_HYXNtpp ⇌ ∆rG' forward coupling for R_HYXNtpp  (cytosol)

1464. forward use variable for HYXNtpp (V_FU_HYXNtpp)
   1000 flux forward coupling for R_HYXNtpp → 1000 ∆rG' forward coupling for R_HYXNtpp + simultaneous use for R_HYXNtpp  (cytosol)

1465. forward use variable for NACtpp (V_FU_NACtpp)
   1000 flux forward coupling for R_NACtpp → 1000 ∆rG' forward coupling for R_NACtpp  (cytosol)

1466. transformed Gibbs energy of reaction for NACtpp (V_DRG_NACtpp)
   ∆rG' for R_NACtpp ⇌ ∆rG' forward coupling for R_NACtpp  (cytosol)

1467. forward use variable for ASPt2_3pp (V_FU_ASPt2_3pp)
   1000 flux forward coupling for R_ASPt2_3pp → 1000 ∆rG' forward coupling for R_ASPt2_3pp  (cytosol)

1468. transformed Gibbs energy of reaction for ASPt2_3pp (V_DRG_ASPt2_3pp)
   ∆rG' for R_ASPt2_3pp ⇌ ∆rG' forward coupling for R_ASPt2_3pp  (cytosol)

1469. reverse use variable for HIStex (V_RU_HIStex)
   1000 flux reverse coupling for R_HIStex → 1000 ∆rG' reverse coupling for R_HIStex + simultaneous use for R_HIStex  (cytosol)

1470. transformed Gibbs energy of reaction for HIStex (V_DRG_HIStex)
   ∆rG' for R_HIStex + ∆rG' reverse coupling for R_HIStex ⇌ ∆rG' forward coupling for R_HIStex  (cytosol)

1471. forward use variable for HIStex (V_FU_HIStex)
   1000 flux forward coupling for R_HIStex → 1000 ∆rG' forward coupling for R_HIStex + simultaneous use for R_HIStex  (cytosol)

1472. reverse use variable for HXAtex (V_RU_HXAtex)
   1000 flux reverse coupling for R_HXAtex → 1000 ∆rG' reverse coupling for R_HXAtex + simultaneous use for R_HXAtex  (cytosol)

1473. transformed Gibbs energy of reaction for HXAtex (V_DRG_HXAtex)
   ∆rG' for R_HXAtex + ∆rG' reverse coupling for R_HXAtex ⇌ ∆rG' forward coupling for R_HXAtex  (cytosol)

1474. forward use variable for HXAtex (V_FU_HXAtex)
   1000 flux forward coupling for R_HXAtex → 1000 ∆rG' forward coupling for R_HXAtex + simultaneous use for R_HXAtex  (cytosol)

1475. reverse use variable for HACD1 (V_RU_HACD1)
   1000 flux reverse coupling for R_HACD1 → 1000 ∆rG' reverse coupling for R_HACD1 + simultaneous use for R_HACD1  (cytosol)

1476. transformed Gibbs energy of reaction for HACD1 (V_DRG_HACD1)
   ∆rG' for R_HACD1 + ∆rG' reverse coupling for R_HACD1 ⇌ ∆rG' forward coupling for R_HACD1  (cytosol)

1477. forward use variable for HACD1 (V_FU_HACD1)
   1000 flux forward coupling for R_HACD1 → 1000 ∆rG' forward coupling for R_HACD1 + simultaneous use for R_HACD1  (cytosol)

1478. reverse use variable for HYXNtex (V_RU_HYXNtex)
   1000 flux reverse coupling for R_HYXNtex → 1000 ∆rG' reverse coupling for R_HYXNtex + simultaneous use for R_HYXNtex  (cytosol)

1479. transformed Gibbs energy of reaction for HYXNtex (V_DRG_HYXNtex)
   ∆rG' for R_HYXNtex + ∆rG' reverse coupling for R_HYXNtex ⇌ ∆rG' forward coupling for R_HYXNtex  (cytosol)

1480. forward use variable for HYXNtex (V_FU_HYXNtex)
   1000 flux forward coupling for R_HYXNtex → 1000 ∆rG' forward coupling for R_HYXNtex + simultaneous use for R_HYXNtex  (cytosol)

1481. reverse use variable for IDONtex (V_RU_IDONtex)
   1000 flux reverse coupling for R_IDONtex → 1000 ∆rG' reverse coupling for R_IDONtex + simultaneous use for R_IDONtex  (cytosol)

1482. transformed Gibbs energy of reaction for IDONtex (V_DRG_IDONtex)
   ∆rG' for R_IDONtex + ∆rG' reverse coupling for R_IDONtex ⇌ ∆rG' forward coupling for R_IDONtex  (cytosol)

1483. forward use variable for IDONtex (V_FU_IDONtex)
   1000 flux forward coupling for R_IDONtex → 1000 ∆rG' forward coupling for R_IDONtex + simultaneous use for R_IDONtex  (cytosol)

1484. reverse use variable for ILEtex (V_RU_ILEtex)
   1000 flux reverse coupling for R_ILEtex → 1000 ∆rG' reverse coupling for R_ILEtex + simultaneous use for R_ILEtex  (cytosol)

1485. transformed Gibbs energy of reaction for ILEtex (V_DRG_ILEtex)
   ∆rG' for R_ILEtex + ∆rG' reverse coupling for R_ILEtex ⇌ ∆rG' forward coupling for R_ILEtex  (cytosol)

1486. forward use variable for ILEtex (V_FU_ILEtex)
   1000 flux forward coupling for R_ILEtex → 1000 ∆rG' forward coupling for R_ILEtex + simultaneous use for R_ILEtex  (cytosol)

1487. reverse use variable for INSTtex (V_RU_INSTtex)
   1000 flux reverse coupling for R_INSTtex → 1000 ∆rG' reverse coupling for R_INSTtex + simultaneous use for R_INSTtex  (cytosol)

1488. transformed Gibbs energy of reaction for INSTtex (V_DRG_INSTtex)
   ∆rG' for R_INSTtex + ∆rG' reverse coupling for R_INSTtex ⇌ ∆rG' forward coupling for R_INSTtex  (cytosol)

1489. forward use variable for INSTtex (V_FU_INSTtex)
   1000 flux forward coupling for R_INSTtex → 1000 ∆rG' forward coupling for R_INSTtex + simultaneous use for R_INSTtex  (cytosol)

1490. reverse use variable for INStex (V_RU_INStex)
   1000 flux reverse coupling for R_INStex → 1000 ∆rG' reverse coupling for R_INStex + simultaneous use for R_INStex  (cytosol)

1491. transformed Gibbs energy of reaction for INStex (V_DRG_INStex)
   ∆rG' for R_INStex + ∆rG' reverse coupling for R_INStex ⇌ ∆rG' forward coupling for R_INStex  (cytosol)

1492. forward use variable for INStex (V_FU_INStex)
   1000 flux forward coupling for R_INStex → 1000 ∆rG' forward coupling for R_INStex + simultaneous use for R_INStex  (cytosol)

1493. reverse use variable for GLCRtex (V_RU_GLCRtex)
   1000 flux reverse coupling for R_GLCRtex → 1000 ∆rG' reverse coupling for R_GLCRtex + simultaneous use for R_GLCRtex  (cytosol)

1494. transformed Gibbs energy of reaction for GLCRtex (V_DRG_GLCRtex)
   ∆rG' for R_GLCRtex + ∆rG' reverse coupling for R_GLCRtex ⇌ ∆rG' forward coupling for R_GLCRtex  (cytosol)

1495. forward use variable for GLCRtex (V_FU_GLCRtex)
   1000 flux forward coupling for R_GLCRtex → 1000 ∆rG' forward coupling for R_GLCRtex + simultaneous use for R_GLCRtex  (cytosol)

1496. reverse use variable for GLCNtex (V_RU_GLCNtex)
   1000 flux reverse coupling for R_GLCNtex → 1000 ∆rG' reverse coupling for R_GLCNtex + simultaneous use for R_GLCNtex  (cytosol)

1497. transformed Gibbs energy of reaction for GLCNtex (V_DRG_GLCNtex)
   ∆rG' for R_GLCNtex + ∆rG' reverse coupling for R_GLCNtex ⇌ ∆rG' forward coupling for R_GLCNtex  (cytosol)

1498. forward use variable for GLCNtex (V_FU_GLCNtex)
   1000 flux forward coupling for R_GLCNtex → 1000 ∆rG' forward coupling for R_GLCNtex + simultaneous use for R_GLCNtex  (cytosol)

1499. reverse use variable for GLCURtex (V_RU_GLCURtex)
   1000 flux reverse coupling for R_GLCURtex → 1000 ∆rG' reverse coupling for R_GLCURtex + simultaneous use for R_GLCURtex  (cytosol)

1500. transformed Gibbs energy of reaction for GLCURtex (V_DRG_GLCURtex)
   ∆rG' for R_GLCURtex + ∆rG' reverse coupling for R_GLCURtex ⇌ ∆rG' forward coupling for R_GLCURtex  (cytosol)

1501. forward use variable for GLCURtex (V_FU_GLCURtex)
   1000 flux forward coupling for R_GLCURtex → 1000 ∆rG' forward coupling for R_GLCURtex + simultaneous use for R_GLCURtex  (cytosol)

1502. reverse use variable for GLNtex (V_RU_GLNtex)
   1000 flux reverse coupling for R_GLNtex → 1000 ∆rG' reverse coupling for R_GLNtex + simultaneous use for R_GLNtex  (cytosol)

1503. transformed Gibbs energy of reaction for GLNtex (V_DRG_GLNtex)
   ∆rG' for R_GLNtex + ∆rG' reverse coupling for R_GLNtex ⇌ ∆rG' forward coupling for R_GLNtex  (cytosol)

1504. forward use variable for GLNtex (V_FU_GLNtex)
   1000 flux forward coupling for R_GLNtex → 1000 ∆rG' forward coupling for R_GLNtex + simultaneous use for R_GLNtex  (cytosol)

1505. reverse use variable for O2tex (V_RU_O2tex)
   1000 flux reverse coupling for R_O2tex → 1000 ∆rG' reverse coupling for R_O2tex + simultaneous use for R_O2tex  (cytosol)

1506. transformed Gibbs energy of reaction for O2tex (V_DRG_O2tex)
   ∆rG' for R_O2tex + ∆rG' reverse coupling for R_O2tex ⇌ ∆rG' forward coupling for R_O2tex  (cytosol)

1507. forward use variable for O2tex (V_FU_O2tex)
   1000 flux forward coupling for R_O2tex → 1000 ∆rG' forward coupling for R_O2tex + simultaneous use for R_O2tex  (cytosol)

1508. reverse use variable for HACD2 (V_RU_HACD2)
   1000 flux reverse coupling for R_HACD2 → 1000 ∆rG' reverse coupling for R_HACD2 + simultaneous use for R_HACD2  (cytosol)

1509. transformed Gibbs energy of reaction for HACD2 (V_DRG_HACD2)
   ∆rG' for R_HACD2 + ∆rG' reverse coupling for R_HACD2 ⇌ ∆rG' forward coupling for R_HACD2  (cytosol)

1510. forward use variable for HACD2 (V_FU_HACD2)
   1000 flux forward coupling for R_HACD2 → 1000 ∆rG' forward coupling for R_HACD2 + simultaneous use for R_HACD2  (cytosol)

1511. reverse use variable for OCTAtex (V_RU_OCTAtex)
   1000 flux reverse coupling for R_OCTAtex → 1000 ∆rG' reverse coupling for R_OCTAtex + simultaneous use for R_OCTAtex  (cytosol)

1512. transformed Gibbs energy of reaction for OCTAtex (V_DRG_OCTAtex)
   ∆rG' for R_OCTAtex + ∆rG' reverse coupling for R_OCTAtex ⇌ ∆rG' forward coupling for R_OCTAtex  (cytosol)

1513. forward use variable for OCTAtex (V_FU_OCTAtex)
   1000 flux forward coupling for R_OCTAtex → 1000 ∆rG' forward coupling for R_OCTAtex + simultaneous use for R_OCTAtex  (cytosol)

1514. reverse use variable for D_LACtex (V_RU_D_LACtex)
   1000 flux reverse coupling for R_D_LACtex → 1000 ∆rG' reverse coupling for R_D_LACtex + simultaneous use for R_D_LACtex  (cytosol)

1515. transformed Gibbs energy of reaction for D_LACtex (V_DRG_D_LACtex)
   ∆rG' for R_D_LACtex + ∆rG' reverse coupling for R_D_LACtex ⇌ ∆rG' forward coupling for R_D_LACtex  (cytosol)

1516. forward use variable for D_LACtex (V_FU_D_LACtex)
   1000 flux forward coupling for R_D_LACtex → 1000 ∆rG' forward coupling for R_D_LACtex + simultaneous use for R_D_LACtex  (cytosol)

1517. forward use variable for NTD8pp (V_FU_NTD8pp)
   1000 flux forward coupling for R_NTD8pp → 1000 ∆rG' forward coupling for R_NTD8pp  (cytosol)

1518. transformed Gibbs energy of reaction for NTD8pp (V_DRG_NTD8pp)
   ∆rG' for R_NTD8pp ⇌ ∆rG' forward coupling for R_NTD8pp  (cytosol)

1519. reverse use variable for ORNtex (V_RU_ORNtex)
   1000 flux reverse coupling for R_ORNtex → 1000 ∆rG' reverse coupling for R_ORNtex + simultaneous use for R_ORNtex  (cytosol)

1520. transformed Gibbs energy of reaction for ORNtex (V_DRG_ORNtex)
   ∆rG' for R_ORNtex + ∆rG' reverse coupling for R_ORNtex ⇌ ∆rG' forward coupling for R_ORNtex  (cytosol)

1521. forward use variable for ORNtex (V_FU_ORNtex)
   1000 flux forward coupling for R_ORNtex → 1000 ∆rG' forward coupling for R_ORNtex + simultaneous use for R_ORNtex  (cytosol)

1522. reverse use variable for FRULYStex (V_RU_FRULYStex)
   1000 flux reverse coupling for R_FRULYStex → 1000 ∆rG' reverse coupling for R_FRULYStex + simultaneous use for R_FRULYStex  (cytosol)

1523. transformed Gibbs energy of reaction for FRULYStex (V_DRG_FRULYStex)
   ∆rG' for R_FRULYStex + ∆rG' reverse coupling for R_FRULYStex ⇌ ∆rG' forward coupling for R_FRULYStex  (cytosol)

1524. forward use variable for FRULYStex (V_FU_FRULYStex)
   1000 flux forward coupling for R_FRULYStex → 1000 ∆rG' forward coupling for R_FRULYStex + simultaneous use for R_FRULYStex  (cytosol)

1525. forward use variable for MALTtexi (V_FU_MALTtexi)
   1000 flux forward coupling for R_MALTtexi → 1000 ∆rG' forward coupling for R_MALTtexi  (cytosol)

1526. reverse use variable for ECOAH5 (V_RU_ECOAH5)
   1000 flux reverse coupling for R_ECOAH5 → 1000 ∆rG' reverse coupling for R_ECOAH5 + simultaneous use for R_ECOAH5  (cytosol)

1527. transformed Gibbs energy of reaction for ECOAH5 (V_DRG_ECOAH5)
   ∆rG' for R_ECOAH5 + ∆rG' reverse coupling for R_ECOAH5 ⇌ ∆rG' forward coupling for R_ECOAH5  (cytosol)

1528. forward use variable for ECOAH5 (V_FU_ECOAH5)
   1000 flux forward coupling for R_ECOAH5 → 1000 ∆rG' forward coupling for R_ECOAH5 + simultaneous use for R_ECOAH5  (cytosol)

1529. forward use variable for DHFS (V_FU_DHFS)
   1000 flux forward coupling for R_DHFS → 1000 ∆rG' forward coupling for R_DHFS  (cytosol)

1530. transformed Gibbs energy of reaction for DHFS (V_DRG_DHFS)
   ∆rG' for R_DHFS ⇌ ∆rG' forward coupling for R_DHFS  (cytosol)

1531. forward use variable for CITt7pp (V_FU_CITt7pp)
   1000 flux forward coupling for R_CITt7pp → 1000 ∆rG' forward coupling for R_CITt7pp  (cytosol)

1532. transformed Gibbs energy of reaction for CITt7pp (V_DRG_CITt7pp)
   ∆rG' for R_CITt7pp ⇌ ∆rG' forward coupling for R_CITt7pp  (cytosol)

1533. forward use variable for CRNt7pp (V_FU_CRNt7pp)
   1000 flux forward coupling for R_CRNt7pp → 1000 ∆rG' forward coupling for R_CRNt7pp  (cytosol)

1534. transformed Gibbs energy of reaction for CRNt7pp (V_DRG_CRNt7pp)
   ∆rG' for R_CRNt7pp ⇌ ∆rG' forward coupling for R_CRNt7pp  (cytosol)

1535. forward use variable for GLCtex_copy1 (V_FU_GLCtex_copy1)
   1000 flux forward coupling for R_GLCtex_copy1 → 1000 ∆rG' forward coupling for R_GLCtex_copy1  (cytosol)

1536. transformed Gibbs energy of reaction for GLCtex_copy1 (V_DRG_GLCtex_copy1)
   ∆rG' for R_GLCtex_copy1 ⇌ ∆rG' forward coupling for R_GLCtex_copy1  (cytosol)

1537. forward use variable for CHLabcpp (V_FU_CHLabcpp)
   1000 flux forward coupling for R_CHLabcpp → 1000 ∆rG' forward coupling for R_CHLabcpp  (cytosol)

1538. transformed Gibbs energy of reaction for CHLabcpp (V_DRG_CHLabcpp)
   ∆rG' for R_CHLabcpp ⇌ ∆rG' forward coupling for R_CHLabcpp  (cytosol)

1539. forward use variable for DGSNt2pp (V_FU_DGSNt2pp)
   1000 flux forward coupling for R_DGSNt2pp → 1000 ∆rG' forward coupling for R_DGSNt2pp  (cytosol)

1540. transformed Gibbs energy of reaction for DGSNt2pp (V_DRG_DGSNt2pp)
   ∆rG' for R_DGSNt2pp ⇌ ∆rG' forward coupling for R_DGSNt2pp  (cytosol)

1541. forward use variable for DINSt2pp (V_FU_DINSt2pp)
   1000 flux forward coupling for R_DINSt2pp → 1000 ∆rG' forward coupling for R_DINSt2pp  (cytosol)

1542. transformed Gibbs energy of reaction for DINSt2pp (V_DRG_DINSt2pp)
   ∆rG' for R_DINSt2pp ⇌ ∆rG' forward coupling for R_DINSt2pp  (cytosol)

1543. forward use variable for DURIt2pp (V_FU_DURIt2pp)
   1000 flux forward coupling for R_DURIt2pp → 1000 ∆rG' forward coupling for R_DURIt2pp  (cytosol)

1544. transformed Gibbs energy of reaction for DURIt2pp (V_DRG_DURIt2pp)
   ∆rG' for R_DURIt2pp ⇌ ∆rG' forward coupling for R_DURIt2pp  (cytosol)

1545. forward use variable for FE2abcpp (V_FU_FE2abcpp)
   1000 flux forward coupling for R_FE2abcpp → 1000 ∆rG' forward coupling for R_FE2abcpp  (cytosol)

1546. transformed Gibbs energy of reaction for FE2abcpp (V_DRG_FE2abcpp)
   ∆rG' for R_FE2abcpp ⇌ ∆rG' forward coupling for R_FE2abcpp  (cytosol)

1547. forward use variable for FRUptspp (V_FU_FRUptspp)
   1000 flux forward coupling for R_FRUptspp → 1000 ∆rG' forward coupling for R_FRUptspp  (cytosol)

1548. transformed Gibbs energy of reaction for FRUptspp (V_DRG_FRUptspp)
   ∆rG' for R_FRUptspp ⇌ ∆rG' forward coupling for R_FRUptspp  (cytosol)

1549. reverse use variable for FUCtpp (V_RU_FUCtpp)
   1000 flux reverse coupling for R_FUCtpp → 1000 ∆rG' reverse coupling for R_FUCtpp + simultaneous use for R_FUCtpp  (cytosol)

1550. transformed Gibbs energy of reaction for FUCtpp (V_DRG_FUCtpp)
   ∆rG' for R_FUCtpp + ∆rG' reverse coupling for R_FUCtpp ⇌ ∆rG' forward coupling for R_FUCtpp  (cytosol)

1551. forward use variable for FUCtpp (V_FU_FUCtpp)
   1000 flux forward coupling for R_FUCtpp → 1000 ∆rG' forward coupling for R_FUCtpp + simultaneous use for R_FUCtpp  (cytosol)

1552. reverse use variable for GALCTt2rpp (V_RU_GALCTt2rpp)
   1000 flux reverse coupling for R_GALCTt2rpp → 1000 ∆rG' reverse coupling for R_GALCTt2rpp + simultaneous use for R_GALCTt2rpp  (cytosol)

1553. transformed Gibbs energy of reaction for GALCTt2rpp (V_DRG_GALCTt2rpp)
   ∆rG' for R_GALCTt2rpp + ∆rG' reverse coupling for R_GALCTt2rpp ⇌ ∆rG' forward coupling for R_GALCTt2rpp  (cytosol)

1554. forward use variable for GALCTt2rpp (V_FU_GALCTt2rpp)
   1000 flux forward coupling for R_GALCTt2rpp → 1000 ∆rG' forward coupling for R_GALCTt2rpp + simultaneous use for R_GALCTt2rpp  (cytosol)

1555. forward use variable for GALt2pp (V_FU_GALt2pp)
   1000 flux forward coupling for R_GALt2pp → 1000 ∆rG' forward coupling for R_GALt2pp  (cytosol)

1556. transformed Gibbs energy of reaction for GALt2pp (V_DRG_GALt2pp)
   ∆rG' for R_GALt2pp ⇌ ∆rG' forward coupling for R_GALt2pp  (cytosol)

1557. reverse use variable for ASPtex (V_RU_ASPtex)
   1000 flux reverse coupling for R_ASPtex → 1000 ∆rG' reverse coupling for R_ASPtex + simultaneous use for R_ASPtex  (cytosol)

1558. transformed Gibbs energy of reaction for ASPtex (V_DRG_ASPtex)
   ∆rG' for R_ASPtex + ∆rG' reverse coupling for R_ASPtex ⇌ ∆rG' forward coupling for R_ASPtex  (cytosol)

1559. forward use variable for ASPtex (V_FU_ASPtex)
   1000 flux forward coupling for R_ASPtex → 1000 ∆rG' forward coupling for R_ASPtex + simultaneous use for R_ASPtex  (cytosol)

1560. forward use variable for ABUTt2pp (V_FU_ABUTt2pp)
   1000 flux forward coupling for R_ABUTt2pp → 1000 ∆rG' forward coupling for R_ABUTt2pp  (cytosol)

1561. transformed Gibbs energy of reaction for ABUTt2pp (V_DRG_ABUTt2pp)
   ∆rG' for R_ABUTt2pp ⇌ ∆rG' forward coupling for R_ABUTt2pp  (cytosol)

1562. forward use variable for FUMt2_2pp (V_FU_FUMt2_2pp)
   1000 flux forward coupling for R_FUMt2_2pp → 1000 ∆rG' forward coupling for R_FUMt2_2pp  (cytosol)

1563. transformed Gibbs energy of reaction for FUMt2_2pp (V_DRG_FUMt2_2pp)
   ∆rG' for R_FUMt2_2pp ⇌ ∆rG' forward coupling for R_FUMt2_2pp  (cytosol)

1564. forward use variable for FUMt2_3pp (V_FU_FUMt2_3pp)
   1000 flux forward coupling for R_FUMt2_3pp → 1000 ∆rG' forward coupling for R_FUMt2_3pp  (cytosol)

1565. transformed Gibbs energy of reaction for FUMt2_3pp (V_DRG_FUMt2_3pp)
   ∆rG' for R_FUMt2_3pp ⇌ ∆rG' forward coupling for R_FUMt2_3pp  (cytosol)

1566. reverse use variable for PHEtex (V_RU_PHEtex)
   1000 flux reverse coupling for R_PHEtex → 1000 ∆rG' reverse coupling for R_PHEtex + simultaneous use for R_PHEtex  (cytosol)

1567. transformed Gibbs energy of reaction for PHEtex (V_DRG_PHEtex)
   ∆rG' for R_PHEtex + ∆rG' reverse coupling for R_PHEtex ⇌ ∆rG' forward coupling for R_PHEtex  (cytosol)

1568. forward use variable for PHEtex (V_FU_PHEtex)
   1000 flux forward coupling for R_PHEtex → 1000 ∆rG' forward coupling for R_PHEtex + simultaneous use for R_PHEtex  (cytosol)

1569. forward use variable for CSNt2pp (V_FU_CSNt2pp)
   1000 flux forward coupling for R_CSNt2pp → 1000 ∆rG' forward coupling for R_CSNt2pp  (cytosol)

1570. transformed Gibbs energy of reaction for CSNt2pp (V_DRG_CSNt2pp)
   ∆rG' for R_CSNt2pp ⇌ ∆rG' forward coupling for R_CSNt2pp  (cytosol)

1571. forward use variable for CYNTt2pp (V_FU_CYNTt2pp)
   1000 flux forward coupling for R_CYNTt2pp → 1000 ∆rG' forward coupling for R_CYNTt2pp  (cytosol)

1572. transformed Gibbs energy of reaction for CYNTt2pp (V_DRG_CYNTt2pp)
   ∆rG' for R_CYNTt2pp ⇌ ∆rG' forward coupling for R_CYNTt2pp  (cytosol)

1573. forward use variable for CYSabcpp (V_FU_CYSabcpp)
   1000 flux forward coupling for R_CYSabcpp → 1000 ∆rG' forward coupling for R_CYSabcpp  (cytosol)

1574. transformed Gibbs energy of reaction for CYSabcpp (V_DRG_CYSabcpp)
   ∆rG' for R_CYSabcpp ⇌ ∆rG' forward coupling for R_CYSabcpp  (cytosol)

1575. forward use variable for SBTptspp (V_FU_SBTptspp)
   1000 flux forward coupling for R_SBTptspp → 1000 ∆rG' forward coupling for R_SBTptspp  (cytosol)

1576. transformed Gibbs energy of reaction for SBTptspp (V_DRG_SBTptspp)
   ∆rG' for R_SBTptspp ⇌ ∆rG' forward coupling for R_SBTptspp  (cytosol)

1577. reverse use variable for PItex (V_RU_PItex)
   1000 flux reverse coupling for R_PItex → 1000 ∆rG' reverse coupling for R_PItex + simultaneous use for R_PItex  (cytosol)

1578. transformed Gibbs energy of reaction for PItex (V_DRG_PItex)
   ∆rG' for R_PItex + ∆rG' reverse coupling for R_PItex ⇌ ∆rG' forward coupling for R_PItex  (cytosol)

1579. forward use variable for PItex (V_FU_PItex)
   1000 flux forward coupling for R_PItex → 1000 ∆rG' forward coupling for R_PItex + simultaneous use for R_PItex  (cytosol)

1580. forward use variable for TREHpp (V_FU_TREHpp)
   1000 flux forward coupling for R_TREHpp → 1000 ∆rG' forward coupling for R_TREHpp  (cytosol)

1581. transformed Gibbs energy of reaction for TREHpp (V_DRG_TREHpp)
   ∆rG' for R_TREHpp ⇌ ∆rG' forward coupling for R_TREHpp  (cytosol)

1582. forward use variable for CYTBDpp (V_FU_CYTBDpp)
   1000 flux forward coupling for R_CYTBDpp → 1000 ∆rG' forward coupling for R_CYTBDpp  (cytosol)

1583. transformed Gibbs energy of reaction for CYTBDpp (V_DRG_CYTBDpp)
   ∆rG' for R_CYTBDpp ⇌ ∆rG' forward coupling for R_CYTBDpp  (cytosol)

1584. forward use variable for CYTDt2pp_copy1 (V_FU_CYTDt2pp_copy1)
   1000 flux forward coupling for R_CYTDt2pp_copy1 → 1000 ∆rG' forward coupling for R_CYTDt2pp_copy1  (cytosol)

1585. transformed Gibbs energy of reaction for CYTDt2pp_copy1 (V_DRG_CYTDt2pp_copy1)
   ∆rG' for R_CYTDt2pp_copy1 ⇌ ∆rG' forward coupling for R_CYTDt2pp_copy1  (cytosol)

1586. reverse use variable for CYTDt2pp_copy2 (V_RU_CYTDt2pp_copy2)
   1000 flux reverse coupling for R_CYTDt2pp_copy2 → 1000 ∆rG' reverse coupling for R_CYTDt2pp_copy2 + simultaneous use for R_CYTDt2pp_copy2  (cytosol)

1587. transformed Gibbs energy of reaction for CYTDt2pp_copy2 (V_DRG_CYTDt2pp_copy2)
   ∆rG' for R_CYTDt2pp_copy2 + ∆rG' reverse coupling for R_CYTDt2pp_copy2 ⇌ ∆rG' forward coupling for R_CYTDt2pp_copy2  (cytosol)

1588. forward use variable for CYTDt2pp_copy2 (V_FU_CYTDt2pp_copy2)
   1000 flux forward coupling for R_CYTDt2pp_copy2 → 1000 ∆rG' forward coupling for R_CYTDt2pp_copy2 + simultaneous use for R_CYTDt2pp_copy2  (cytosol)

1589. forward use variable for DADNt2pp (V_FU_DADNt2pp)
   1000 flux forward coupling for R_DADNt2pp → 1000 ∆rG' forward coupling for R_DADNt2pp  (cytosol)

1590. transformed Gibbs energy of reaction for DADNt2pp (V_DRG_DADNt2pp)
   ∆rG' for R_DADNt2pp ⇌ ∆rG' forward coupling for R_DADNt2pp  (cytosol)

1591. forward use variable for DCYTt2pp (V_FU_DCYTt2pp)
   1000 flux forward coupling for R_DCYTt2pp → 1000 ∆rG' forward coupling for R_DCYTt2pp  (cytosol)

1592. transformed Gibbs energy of reaction for DCYTt2pp (V_DRG_DCYTt2pp)
   ∆rG' for R_DCYTt2pp ⇌ ∆rG' forward coupling for R_DCYTt2pp  (cytosol)

1593. forward use variable for CYTBD2pp (V_FU_CYTBD2pp)
   1000 flux forward coupling for R_CYTBD2pp → 1000 ∆rG' forward coupling for R_CYTBD2pp  (cytosol)

1594. transformed Gibbs energy of reaction for CYTBD2pp (V_DRG_CYTBD2pp)
   ∆rG' for R_CYTBD2pp ⇌ ∆rG' forward coupling for R_CYTBD2pp  (cytosol)

1595. forward use variable for ACGAMK (V_FU_ACGAMK)
   1000 flux forward coupling for R_ACGAMK → 1000 ∆rG' forward coupling for R_ACGAMK  (cytosol)

1596. transformed Gibbs energy of reaction for ACGAMK (V_DRG_ACGAMK)
   ∆rG' for R_ACGAMK ⇌ ∆rG' forward coupling for R_ACGAMK  (cytosol)

1597. reverse use variable for ACALDtpp (V_RU_ACALDtpp)
   1000 flux reverse coupling for R_ACALDtpp → 1000 ∆rG' reverse coupling for R_ACALDtpp + simultaneous use for R_ACALDtpp  (cytosol)

1598. transformed Gibbs energy of reaction for ACALDtpp (V_DRG_ACALDtpp)
   ∆rG' for R_ACALDtpp + ∆rG' reverse coupling for R_ACALDtpp ⇌ ∆rG' forward coupling for R_ACALDtpp  (cytosol)

1599. forward use variable for ACALDtpp (V_FU_ACALDtpp)
   1000 flux forward coupling for R_ACALDtpp → 1000 ∆rG' forward coupling for R_ACALDtpp + simultaneous use for R_ACALDtpp  (cytosol)

1600. reverse use variable for ACt2rpp (V_RU_ACt2rpp)
   1000 flux reverse coupling for R_ACt2rpp → 1000 ∆rG' reverse coupling for R_ACt2rpp + simultaneous use for R_ACt2rpp  (cytosol)

1601. transformed Gibbs energy of reaction for ACt2rpp (V_DRG_ACt2rpp)
   ∆rG' for R_ACt2rpp + ∆rG' reverse coupling for R_ACt2rpp ⇌ ∆rG' forward coupling for R_ACt2rpp  (cytosol)

1602. forward use variable for ACt2rpp (V_FU_ACt2rpp)
   1000 flux forward coupling for R_ACt2rpp → 1000 ∆rG' forward coupling for R_ACt2rpp + simultaneous use for R_ACt2rpp  (cytosol)

1603. reverse use variable for DDGLCNt2rpp (V_RU_DDGLCNt2rpp)
   1000 flux reverse coupling for R_DDGLCNt2rpp → 1000 ∆rG' reverse coupling for R_DDGLCNt2rpp + simultaneous use for R_DDGLCNt2rpp  (cytosol)